A KEGG organism pathway
Organism: Usitatibacter palustris (Prokaryotes > Bacteria > Betaproteobacteria > Usitatibacter) (part 1 of 2)
Projected from a reference pathway through KEGG orthologs, so not all of it need apply to this organism.

Reaction sequence 1 (genes listed for only part of it)
(1) Oxaloacetate + Propanoyl-CoA <=> 2-Methylcitrate. 2-Methylcitrate + CoA <=> Propanoyl-CoA + Oxaloacetate + H2O (R00931, EC 2.3.3.5). Catalysed by 2-methylcitrate synthase: prpC_2 (DSM104440_01701).
(2) 2-Methylcitrate <=> 2-Methyl-trans-aconitate. Reaction R11263. No gene is listed for this step.
(3) 2-Methyl-trans-aconitate <=> (Z)-But-2-ene-1,2,3-tricarboxylate. Reaction R11264. No gene is listed for this step.
- Alternative to steps 2-3: 2-Methylcitrate <=> (Z)-But-2-ene-1,2,3-tricarboxylate. 2-Methylcitrate <=> (Z)-But-2-ene-1,2,3-tricarboxylate + H2O (R04424, EC 4.2.1.79). Catalysed by 2-methylcitrate dehydratase: prpD (DSM104440_01699).
(4) (Z)-But-2-ene-1,2,3-tricarboxylate <=> (2S,3R)-3-Hydroxybutane-1,2,3-tricarboxylate. (2S,3R)-3-Hydroxybutane-1,2,3-tricarboxylate <=> (Z)-But-2-ene-1,2,3-tricarboxylate + H2O (R04425, EC 4.2.1.99). Catalysed by aconitate hydratase A / 2-methylisocitrate dehydratase: citB (DSM104440_01697).
(5) (2S,3R)-3-Hydroxybutane-1,2,3-tricarboxylate <=> Succinate. (2S,3R)-3-Hydroxybutane-1,2,3-tricarboxylate <=> Pyruvate + Succinate (R00409, EC 4.1.3.30). Catalysed by isocitrate/methylisocitrate lyase: aceA (DSM104440_00519); methylisocitrate lyase: prpB (DSM104440_01702).
(6) Succinate <=> Fumarate. Quinone + Succinate <=> Hydroquinone + Fumarate (R02164, EC 1.3.5.1). Catalysed by succinate dehydrogenase flavoprotein subunit: frdA_1 (DSM104440_00988); succinate dehydrogenase flavoprotein subunit: sdhA (DSM104440_01709); succinate dehydrogenase iron-sulfur subunit: sdhB (DSM104440_01710); succinate dehydrogenase cytochrome b subunit: sdhC (DSM104440_01707); succinate dehydrogenase membrane anchor subunit: sdhD (DSM104440_01708); succinate dehydrogenase flavoprotein subunit: frdA_2 (DSM104440_03445); succinate dehydrogenase iron-sulfur subunit: frdB_2 (DSM104440_03457); succinate dehydrogenase subunit C: DSM104440_03456; succinate dehydrogenase subunit D: DSM104440_03455; succinate dehydrogenase iron-sulfur subunit: frdB_1 (DSM104440_00987); succinate dehydrogenase subunit C: frdC (DSM104440_00989).
(7) Fumarate <=> (S)-Malate. (S)-Malate <=> Fumarate + H2O (R01082, EC 4.2.1.2). Catalysed by fumarate hydratase, class I: fumA (DSM104440_01213); fumarate hydratase subunit alpha: ttdA (DSM104440_03453); fumarate hydratase, class II: fumC (DSM104440_01962).
(8) (S)-Malate <=> Oxaloacetate. (S)-Malate + NAD+ <=> Oxaloacetate + NADH + H+ (R00342, EC 1.1.1.37). Catalysed by malate dehydrogenase: mdh_2 (DSM104440_01680).

Reaction sequence 2
(1) Nitrate <=> Nitrite. Nitrite + Acceptor + H2O <=> Nitrate + Reduced acceptor (R00798, EC 1.7.99.-). Catalysed by assimilatory nitrate reductase catalytic subunit: nasA (DSM104440_00837); nitrate reductase (cytochrome): napA_1 (DSM104440_01072); nitrate reductase (cytochrome), electron transfer subunit: napB (DSM104440_01071).
(2) Nitrite <=> Ammonia. Ammonia + 3 NAD+ + 2 H2O <=> Nitrite + 3 NADH + 3 H+ (R00787, EC 1.7.1.4). Catalysed by nitrite reductase [NAD(P)H] small subunit: nasE (DSM104440_00838); nitrite reductase [NAD(P)H] large subunit: nasD (DSM104440_00839). Alternatively: Ammonia + 3 NADP+ + 2 H2O <=> Nitrite + 3 NADPH + 3 H+ (R00789, EC 1.7.1.4). Catalysed by nitrite reductase [NAD(P)H] small subunit: nasE; nitrite reductase [NAD(P)H] large subunit: nasD.

Reaction sequence 3 (genes listed for only part of it)
(1) Acetyl-CoA <=> Pyruvate. 2 Reduced ferredoxin + Acetyl-CoA + CO2 + 2 H+ <=> 2 Oxidized ferredoxin + Pyruvate + CoA (R01196, EC 1.2.7.1, 1.2.7.11). Catalysed by pyruvate ferredoxin oxidoreductase alpha subunit: porA (DSM104440_00991); pyruvate ferredoxin oxidoreductase beta subunit: DSM104440_00992; pyruvate ferredoxin oxidoreductase gamma subunit: padE (DSM104440_00990); 2-oxoglutarate/2-oxoacid ferredoxin oxidoreductase subunit alpha: korA (DSM104440_01859); 2-oxoglutarate/2-oxoacid ferredoxin oxidoreductase subunit beta: DSM104440_01860.
(2) Pyruvate <=> Phosphoenolpyruvate. ATP + Pyruvate + H2O <=> AMP + Phosphoenolpyruvate + Orthophosphate (R00199, EC 2.7.9.2). Catalysed by pyruvate, water dikinase: DSM104440_00960.
(3) Phosphoenolpyruvate <=> Oxaloacetate. Orthophosphate + Oxaloacetate <=> H2O + Phosphoenolpyruvate + CO2 (R00345, EC 4.1.1.31). Catalysed by phosphoenolpyruvate carboxylase: ppc (DSM104440_03774).
(4) Oxaloacetate <=> (S)-Malate. Reaction R00342 (mdh_2), as in step 8 of reaction sequence 1.
(5) (S)-Malate <=> Fumarate. Reaction R01082 (fumA, ttdA, fumC), as in step 7 of reaction sequence 1.
(6) Fumarate <=> Succinate. Reaction R02164 (frdA_1, sdhA, sdhB, sdhC, sdhD, frdA_2, frdB_2, DSM104440_03456, DSM104440_03455, frdB_1, frdC), as in step 6 of reaction sequence 1.
(7) Succinate <=> Succinyl-CoA. ATP + Succinate + CoA <=> ADP + Orthophosphate + Succinyl-CoA (R00405, EC 6.2.1.5). Catalysed by succinyl-CoA synthetase alpha subunit: sucD (DSM104440_03055); succinyl-CoA synthetase beta subunit: sucC (DSM104440_03056).
(8) Succinyl-CoA <=> 2-Oxoglutarate. 2 Reduced ferredoxin + Succinyl-CoA + CO2 + 2 H+ <=> 2 Oxidized ferredoxin + 2-Oxoglutarate + CoA (R01197, EC 1.2.7.11, 1.2.7.3). Catalysed by 2-oxoglutarate/2-oxoacid ferredoxin oxidoreductase subunit alpha: korA; 2-oxoglutarate/2-oxoacid ferredoxin oxidoreductase subunit beta: DSM104440_01860.
(9) 2-Oxoglutarate <=> Isocitrate. Isocitrate + NADP+ <=> 2-Oxoglutarate + CO2 + NADPH + H+ (R00267, EC 1.1.1.42). Catalysed by isocitrate dehydrogenase: icd (DSM104440_01248).
(10) Isocitrate <=> cis-Aconitate. Isocitrate <=> cis-Aconitate + H2O (R01900, EC 4.2.1.3). Catalysed by aconitate hydratase A / 2-methylisocitrate dehydratase: citB.
(11) cis-Aconitate <=> Citrate. Citrate <=> cis-Aconitate + H2O (R01325, EC 4.2.1.3). Catalysed by aconitate hydratase A / 2-methylisocitrate dehydratase: citB.
(12) Citrate <=> (3S)-Citryl-CoA. Reaction R01322. No gene is listed for this step.
(13) (3S)-Citryl-CoA <=> Oxaloacetate + Acetyl-CoA. Reaction R00354. No gene is listed for this step.

Reaction sequence 4 (genes listed for only part of it)
(1) CO2 + D-Ribulose 1,5-bisphosphate <=> 3-Phospho-D-glycerate. Reaction R00024. No gene is listed for this step.
(2) 3-Phospho-D-glycerate <=> 3-Phospho-D-glyceroyl phosphate. ATP + 3-Phospho-D-glycerate <=> ADP + 3-Phospho-D-glyceroyl phosphate (R01512, EC 2.7.2.3). Catalysed by phosphoglycerate kinase: pgk (DSM104440_03273).
(3) 3-Phospho-D-glyceroyl phosphate <=> D-Glyceraldehyde 3-phosphate. D-Glyceraldehyde 3-phosphate + Orthophosphate + NAD+ <=> 3-Phospho-D-glyceroyl phosphate + NADH + H+ (R01061, EC 1.2.1.12). Catalysed by glyceraldehyde 3-phosphate dehydrogenase (phosphorylating): gap (DSM104440_03270).
(4) D-Glyceraldehyde 3-phosphate <=> Glycerone phosphate (R01015, EC 5.3.1.1). Catalysed by triosephosphate isomerase (TIM): tpiA (DSM104440_02916).
(5) D-Glyceraldehyde 3-phosphate + Glycerone phosphate <=> D-Fructose 1,6-bisphosphate. D-Fructose 1,6-bisphosphate <=> Glycerone phosphate + D-Glyceraldehyde 3-phosphate (R01068, EC 4.1.2.13). Catalysed by fructose-bisphosphate aldolase, class II: cbbA (DSM104440_03276).
(6) D-Fructose 1,6-bisphosphate <=> D-Fructose 6-phosphate. Reaction R00762. No gene is listed for this step.
(7) D-Fructose 6-phosphate + D-Glyceraldehyde 3-phosphate <=> D-Erythrose 4-phosphate + D-Xylulose 5-phosphate (R01067, EC 2.2.1.1). Catalysed by transketolase: tktA (DSM104440_03268).
(8) D-Erythrose 4-phosphate + Glycerone phosphate <=> Sedoheptulose 1,7-bisphosphate. Sedoheptulose 1,7-bisphosphate <=> Glycerone phosphate + D-Erythrose 4-phosphate (R01829, EC 4.1.2.13). Catalysed by fructose-bisphosphate aldolase, class II: cbbA.
(9) From the product of step 7: D-Erythrose 4-phosphate + D-Fructose 6-phosphate <=> Sedoheptulose 7-phosphate + D-Glyceraldehyde 3-phosphate. Reaction R08575. No gene is listed for this step.
(10) From the product of step 8: Sedoheptulose 1,7-bisphosphate <=> Sedoheptulose 7-phosphate. Reaction R01845. No gene is listed for this step.
(11) Sedoheptulose 7-phosphate + D-Glyceraldehyde 3-phosphate <=> D-Ribose 5-phosphate + D-Xylulose 5-phosphate (R01641, EC 2.2.1.1). Catalysed by transketolase: tktA.
(12) D-Ribose 5-phosphate <=> D-Ribulose 5-phosphate (R01056, EC 5.3.1.6). Catalysed by ribose 5-phosphate isomerase A: rpiA (DSM104440_03257).
(13) From the product of step 11: D-Xylulose 5-phosphate <=> D-Ribulose 5-phosphate. D-Ribulose 5-phosphate <=> D-Xylulose 5-phosphate (R01529, EC 5.1.3.1). Catalysed by ribulose-phosphate 3-epimerase: rpe (DSM104440_00477).
(14) D-Ribulose 5-phosphate <=> D-Ribulose 1,5-bisphosphate. Reaction R01523. No gene is listed for this step.

Reaction sequence 5 (genes listed for only part of it)
(1) beta-D-Glucose 6-phosphate <=> D-Glucono-1,5-lactone 6-phosphate. beta-D-Glucose 6-phosphate + NADP+ <=> D-Glucono-1,5-lactone 6-phosphate + NADPH + H+ (R02736, EC 1.1.1.363, 1.1.1.49). Catalysed by glucose-6-phosphate 1-dehydrogenase: zwf (DSM104440_03570). Alternatively: beta-D-Glucose 6-phosphate + NAD+ <=> D-Glucono-1,5-lactone 6-phosphate + NADH + H+ (R10907, EC 1.1.1.363). Catalysed by glucose-6-phosphate 1-dehydrogenase: zwf.
(2) D-Glucono-1,5-lactone 6-phosphate <=> 6-Phospho-D-gluconate. Reaction R02035. No gene is listed for this step.
(3) 6-Phospho-D-gluconate <=> D-Ribulose 5-phosphate. Reaction R01528 or R10221. No gene is listed for this step.
(4) D-Ribulose 5-phosphate <=> D-Xylulose 5-phosphate. Reaction R01529 (rpe), as in step 13 of reaction sequence 4.
(5) From the product of step 3: D-Ribulose 5-phosphate <=> D-Ribose 5-phosphate. Reaction R01056 (rpiA), as in step 12 of reaction sequence 4.
(6) D-Ribose 5-phosphate + D-Xylulose 5-phosphate <=> Sedoheptulose 7-phosphate + D-Glyceraldehyde 3-phosphate. Reaction R01641 (tktA), as in step 11 of reaction sequence 4.
(7) Sedoheptulose 7-phosphate + D-Glyceraldehyde 3-phosphate <=> D-Erythrose 4-phosphate + D-Fructose 6-phosphate. Reaction R08575. No gene is listed for this step.
(8) D-Erythrose 4-phosphate + D-Xylulose 5-phosphate <=> D-Fructose 6-phosphate + D-Glyceraldehyde 3-phosphate. Reaction R01067 (tktA), as in step 7 of reaction sequence 4.
(9) D-Fructose 6-phosphate <=> alpha-D-Glucose 6-phosphate. alpha-D-Glucose 6-phosphate <=> D-Fructose 6-phosphate (R13199, EC 5.3.1.9). Catalysed by glucose-6-phosphate isomerase: pgi (DSM104440_02887).
(10) alpha-D-Glucose 6-phosphate <=> beta-D-Glucose 6-phosphate (R02739, EC 5.3.1.9). Catalysed by glucose-6-phosphate isomerase: pgi.

Reaction sequence 6 (genes listed for only part of it)
(1) Glycine <=> L-Serine. 5,10-Methylenetetrahydrofolate + Glycine + H2O <=> Tetrahydrofolate + L-Serine (R00945, EC 2.1.2.1). Catalysed by glycine hydroxymethyltransferase: glyA_1 (DSM104440_01528), glyA_2 (DSM104440_02331).
(2) L-Serine <=> Hydroxypyruvate. L-Serine + Glyoxylate <=> Hydroxypyruvate + Glycine (R00588, EC 2.6.1.45). Catalysed by alanine-glyoxylate transaminase / serine-glyoxylate transaminase / serine-pyruvate transaminase: sgaA_1 (DSM104440_01987), sgaA_2 (DSM104440_02332), pucG (DSM104440_03093).
(3) Hydroxypyruvate <=> D-Glycerate. D-Glycerate + NAD+ <=> Hydroxypyruvate + NADH + H+ (R01388, EC 1.1.1.81). Catalysed by glyoxylate/hydroxypyruvate/2-ketogluconate reductase: ghrB_2 (DSM104440_03019).
(4) D-Glycerate <=> 2-Phospho-D-glycerate. D-Glycerate + ATP <=> 2-Phospho-D-glycerate + ADP (R08572, EC 2.7.1.165). Catalysed by glycerate 2-kinase: ttuD (DSM104440_03146).
(5) 2-Phospho-D-glycerate <=> Phosphoenolpyruvate. 2-Phospho-D-glycerate <=> Phosphoenolpyruvate + H2O (R00658, EC 4.2.1.11). Catalysed by enolase 1/2/3: eno (DSM104440_02832).
(6) Phosphoenolpyruvate <=> Oxaloacetate. Reaction R00345 (ppc), as in step 3 of reaction sequence 3.
(7) Oxaloacetate <=> (S)-Malate. Reaction R00342 (mdh_2), as in step 8 of reaction sequence 1.
(8) (S)-Malate <=> L-Malyl-CoA. Reaction R01256. No gene is listed for this step.
(9) L-Malyl-CoA <=> Glyoxylate. Reaction R00473. No gene is listed for this step.
(10) Glyoxylate <=> Glycine. Reaction R00588 (sgaA_1, sgaA_2, pucG), as in step 2 of reaction sequence 6.

Reaction sequence 7 (genes listed for only part of it)
(1) Nitrate <=> Nitrite. Reaction R00798 (nasA, napA_1, napB), as in step 1 of reaction sequence 2.
- Alternative to step 1: Nitrate => Nitrite. 2 Ferrocytochrome + Nitrate <=> 2 Ferricytochrome + Nitrite + H2O (R03071, EC 1.9.6.1). Catalysed by nitrate reductase (cytochrome): napA_1.
(2) Nitrite <=> Nitric oxide. Nitric oxide + H2O + Ferricytochrome c <=> Nitrite + Ferrocytochrome c + H+ (R00783, EC 1.7.2.1). Catalysed by nitrite reductase (NO-forming) / hydroxylamine reductase: nirS (DSM104440_01054). Alternatively: Nitric oxide + H2O + Oxidized azurin <=> Nitrite + Reduced azurin + H+ (R00785, EC 1.7.2.1). Catalysed by nitrite reductase (NO-forming) / hydroxylamine reductase: nirS.
(3) Nitric oxide <=> Nitrous oxide. 2 Nitric oxide + 2 Ferrocytochrome c + 2 H+ <=> Nitrous oxide + 2 Ferricytochrome c + H2O (R00294, EC 1.7.2.5). Catalysed by nitric oxide reductase subunit B: DSM104440_01067.
(4) Nitrous oxide <=> Nitrogen. Reaction R02804. No gene is listed for this step.

Reaction sequence 8 (genes listed for only part of it)
(1) S,S-Dimethyl-beta-propiothetin <=> 3-(Methylthio)propanoate. Reaction R10333. No gene is listed for this step.
(2) 3-(Methylthio)propanoate <=> 3-(Methylthio)propanoyl-CoA. ATP + 3-(Methylthio)propanoate + CoA <=> AMP + Diphosphate + 3-(Methylthio)propanoyl-CoA (R10820, EC 6.2.1.44). Catalysed by 3-(methylthio)propionyl---CoA ligase: dmdB (DSM104440_00436), DSM104440_01723, DSM104440_01735.
(3) 3-(Methylthio)propanoyl-CoA <=> 3-(Methylthio)acryloyl-CoA. 3-(Methylthio)propanoyl-CoA + Acceptor <=> 3-(Methylthio)acryloyl-CoA + Reduced acceptor (R11130, EC 1.3.99.41). Catalysed by 3-(methylsulfanyl)propanoyl-CoA dehydrogenase: dmdC (DSM104440_01740).
(4) 3-(Methylthio)acryloyl-CoA <=> Methanethiol + Acetaldehyde. Reaction R10936. No gene is listed for this step.

Further reactions
- Acetyl-CoA <=> Malonyl-CoA. ATP + Acetyl-CoA + HCO3- <=> ADP + Orthophosphate + Malonyl-CoA (R00742, EC 6.4.1.2). Catalysed by acetyl-CoA carboxylase, biotin carboxylase subunit: accC (DSM104440_03742); acetyl-CoA carboxylase carboxyl transferase subunit alpha: accA (DSM104440_02535); acetyl-CoA carboxylase carboxyl transferase subunit beta: accD (DSM104440_01490); acetyl-CoA carboxylase biotin carboxyl carrier protein: accB (DSM104440_03741).
- 3-Hydroxypropionyl-CoA <=> Propenoyl-CoA. 3-Hydroxypropionyl-CoA <=> Propenoyl-CoA + H2O (R03045, EC 4.2.1.17). Catalysed by 3-hydroxyacyl-CoA dehydrogenase / enoyl-CoA hydratase / 3-hydroxybutyryl-CoA epimerase: fadJ_2 (DSM104440_00718).
- L-erythro-3-Methylmalyl-CoA <=> 2-Methylfumaryl-CoA. L-erythro-3-Methylmalyl-CoA <=> 2-Methylfumaryl-CoA + H2O (R05076, EC 4.2.1.148). Catalysed by 2-methylfumaryl-CoA hydratase: mch (DSM104440_01704).
- Crotonoyl-CoA <=> (S)-3-Hydroxybutanoyl-CoA. (S)-3-Hydroxybutanoyl-CoA <=> Crotonoyl-CoA + H2O (R03026, EC 4.2.1.17). Catalysed by 3-hydroxyacyl-CoA dehydrogenase / enoyl-CoA hydratase / 3-hydroxybutyryl-CoA epimerase: fadJ_2.
- (S)-3-Hydroxybutanoyl-CoA <=> Acetoacetyl-CoA. (S)-3-Hydroxybutanoyl-CoA + NAD+ <=> Acetoacetyl-CoA + NADH + H+ (R01975, EC 1.1.1.35). Catalysed by 3-hydroxyacyl-CoA dehydrogenase / enoyl-CoA hydratase / 3-hydroxybutyryl-CoA epimerase: fadJ_2; 3-hydroxyacyl-CoA dehydrogenase: fadJ_1 (DSM104440_00140), fadN (DSM104440_00726).
- Acetoacetyl-CoA <=> Acetyl-CoA. 2 Acetyl-CoA <=> CoA + Acetoacetyl-CoA (R00238, EC 2.3.1.16, 2.3.1.9). Catalysed by acetyl-CoA C-acetyltransferase: fadI (DSM104440_00101), fadA_1 (DSM104440_00139), pcaF (DSM104440_00716), thlA (DSM104440_01781); acetyl-CoA acyltransferase: fadA_1 (DSM104440_00139), fadA_2 (DSM104440_00728).
- Acetoacetyl-CoA <=> (R)-3-Hydroxybutanoyl-CoA. (R)-3-Hydroxybutanoyl-CoA + NADP+ <=> Acetoacetyl-CoA + NADPH + H+ (R01977, EC 1.1.1.36). Catalysed by acetoacetyl-CoA reductase: phaB_1 (DSM104440_02300), phaB_2 (DSM104440_02306).
- Oxaloacetate + Acetyl-CoA <=> Citrate. Citrate + CoA <=> Acetyl-CoA + H2O + Oxaloacetate (R00351, EC 2.3.3.1, 2.3.3.5). Catalysed by citrate synthase: gltA (DSM104440_01712); 2-methylcitrate synthase: prpC_2.
- Isocitrate <=> Oxalosuccinate. Isocitrate + NADP+ <=> Oxalosuccinate + NADPH + H+ (R01899, EC 1.1.1.42). Catalysed by isocitrate dehydrogenase: icd.
- Oxalosuccinate <=> 2-Oxoglutarate. Oxalosuccinate <=> 2-Oxoglutarate + CO2 (R00268, EC 1.1.1.42). Catalysed by isocitrate dehydrogenase: icd.
- 2-Oxoglutarate <=> L-Glutamate. L-Glutamate + NADP+ + H2O <=> 2-Oxoglutarate + Ammonia + NADPH + H+ (R00248, EC 1.4.1.13). Catalysed by glutamate synthase (NADPH) small chain: gltD (DSM104440_03760).
- 5-Oxopentanoate <=> Glutarate. 5-Oxopentanoate + NAD+ + H2O <=> Glutarate + NADH + H+ (R02401, EC 1.2.1.20). Catalysed by succinate-semialdehyde dehydrogenase / glutarate-semialdehyde dehydrogenase: davD (DSM104440_02978).
- Glutarate <=> Glutaryl-CoA. Glutarate + Succinyl-CoA <=> Glutaryl-CoA + Succinate (R13035, EC 2.8.3.-). Catalysed by glutaryl-CoA transferase: uctC_2 (DSM104440_01844).
- Glutaryl-CoA <=> Crotonoyl-CoA. Glutaryl-CoA + Electron-transferring flavoprotein <=> Crotonoyl-CoA + Reduced electron-transferring flavoprotein + CO2 (R02488, EC 1.3.8.6). Catalysed by glutaryl-CoA dehydrogenase: mmgC_3 (DSM104440_01979).
- D-Lysine <=> 6-Amino-2-oxohexanoate (R13034). Catalysed by D-lysine oxidase: dadA_2 (DSM104440_02869).
- 5-Carboxy-2-pentenoyl-CoA <=> (3S)-3-Hydroxyadipyl-CoA. 5-Carboxy-2-pentenoyl-CoA + H2O <=> (3S)-3-Hydroxyadipyl-CoA (R06942, EC 4.2.1.17). Catalysed by 3-hydroxyacyl-CoA dehydrogenase / enoyl-CoA hydratase / 3-hydroxybutyryl-CoA epimerase: fadJ_2.
- (3S)-3-Hydroxyadipyl-CoA <=> 3-Oxoadipyl-CoA. (3S)-3-Hydroxyadipyl-CoA + NAD+ <=> 3-Oxoadipyl-CoA + NADH + H+ (R06941, EC 1.1.1.157, 1.1.1.35). Catalysed by 3-hydroxybutyryl-CoA dehydrogenase: paaH (DSM104440_02149); 3-hydroxyacyl-CoA dehydrogenase / enoyl-CoA hydratase / 3-hydroxybutyryl-CoA epimerase: fadJ_2.
- 3-Oxoadipyl-CoA <=> Succinyl-CoA. Succinyl-CoA + Acetyl-CoA <=> CoA + 3-Oxoadipyl-CoA (R00829, EC 2.3.1.16). Catalysed by acetyl-CoA acyltransferase: fadA_1, fadA_2.
- Acetate <=> Acetyl-CoA. ATP + Acetate + CoA <=> AMP + Diphosphate + Acetyl-CoA (R00235, EC 6.2.1.1). Catalysed by acetyl-CoA synthetase: acsA_2 (DSM104440_01218).
- Formate + Tetrahydrofolate <=> 10-Formyltetrahydrofolate. Tetrahydrofolate + Formate + ATP <=> ADP + Orthophosphate + 10-Formyltetrahydrofolate (R00943, EC 6.3.4.3). Catalysed by formate--tetrahydrofolate ligase: fhs (DSM104440_00755).
- 10-Formyltetrahydrofolate <=> 5,10-Methenyltetrahydrofolate. 5,10-Methenyltetrahydrofolate + H2O <=> 10-Formyltetrahydrofolate + H+ (R01655, EC 3.5.4.9). Catalysed by methylenetetrahydrofolate dehydrogenase (NADP+) / methenyltetrahydrofolate cyclohydrolase: folD (DSM104440_01722).
- 5,10-Methenyltetrahydrofolate <=> 5,10-Methylenetetrahydrofolate. 5,10-Methylenetetrahydrofolate + NADP+ <=> 5,10-Methenyltetrahydrofolate + NADPH (R01220, EC 1.5.1.5). Catalysed by methylenetetrahydrofolate dehydrogenase (NADP+) / methenyltetrahydrofolate cyclohydrolase: folD.
- 5,10-Methylenetetrahydrofolate <=> 5-Methyltetrahydrofolate. 5-Methyltetrahydrofolate + NAD+ <=> 5,10-Methylenetetrahydrofolate + NADH + H+ (R07168, EC 1.5.1.54). Catalysed by methylenetetrahydrofolate reductase (NADH): metF (DSM104440_03100).
- (2R)-O-Phospho-3-sulfolactate <=> (2R)-3-Sulfolactate. (2R)-O-Phospho-3-sulfolactate + H2O <=> (2R)-3-Sulfolactate + Orthophosphate (R05789, EC 3.1.3.71). Catalysed by 2-phosphosulfolactate phosphatase: comB (DSM104440_00148).
- (2R)-3-Sulfolactate <=> 3-Sulfopyruvate. (2R)-3-Sulfolactate + NAD+ <=> 3-Sulfopyruvate + NADH + H+ (R07136, EC 1.1.1.37). Catalysed by malate dehydrogenase: mdh_2.
- L-Aspartate <=> 4-Phospho-L-aspartate. ATP + L-Aspartate <=> ADP + 4-Phospho-L-aspartate (R00480, EC 2.7.2.4). Catalysed by aspartate kinase: lysC (DSM104440_01095).
- 4-Phospho-L-aspartate <=> L-Aspartate 4-semialdehyde. L-Aspartate 4-semialdehyde + Orthophosphate + NADP+ <=> 4-Phospho-L-aspartate + NADPH + H+ (R02291, EC 1.2.1.11). Catalysed by aspartate-semialdehyde dehydrogenase: asd (DSM104440_01484).
- 3-Oxopropanoate <=> Acetyl-CoA. 3-Oxopropanoate + CoA + NAD+ <=> Acetyl-CoA + CO2 + NADH + H+ (R00705, EC 1.2.1.18, 1.2.1.27). Catalysed by malonate-semialdehyde dehydrogenase (acetylating) / methylmalonate-semialdehyde dehydrogenase: mmsA (DSM104440_01758).
- 3-Oxopropanoate <=> Acetyl-CoA. 3-Oxopropanoate + CoA + NADP+ <=> Acetyl-CoA + CO2 + NADPH + H+ (R00706, EC 1.2.1.18). Catalysed by malonate-semialdehyde dehydrogenase (acetylating) / methylmalonate-semialdehyde dehydrogenase: mmsA.
- D-Fructose 6-phosphate <=> D-Fructose 1,6-bisphosphate. ATP + D-Fructose 6-phosphate <=> ADP + D-Fructose 1,6-bisphosphate (R00756, EC 2.7.1.11). Catalysed by ATP-dependent phosphofructokinase / diphosphate-dependent phosphofructokinase: pfp (DSM104440_02803).
- (S)-Malate <=> Pyruvate + CO2. (S)-Malate + NADP+ <=> Pyruvate + CO2 + NADPH + H+ (R00216, EC 1.1.1.40). Catalysed by malate dehydrogenase (oxaloacetate-decarboxylating)(NADP+): maeA (DSM104440_00994), maeB (DSM104440_01456).
- Sulfate <=> Adenylyl sulfate. ATP + Sulfate <=> Diphosphate + Adenylyl sulfate (R00529, EC 2.7.7.4). Catalysed by sulfate adenylyltransferase subunit 1: cysNC (DSM104440_02420); sulfate adenylyltransferase subunit 2: cysD (DSM104440_02419).
- 3'-Phosphoadenylyl sulfate <=> Sulfite. Thioredoxin + 3'-Phosphoadenylyl sulfate <=> Thioredoxin disulfide + Sulfite + Adenosine 3',5'-bisphosphate (R02021, EC 1.8.4.8). Catalysed by phosphoadenosine phosphosulfate reductase: cysH (DSM104440_02418).
- Sulfite <=> Hydrogen sulfide. Hydrogen sulfide + 3 NADP+ + 3 H2O <=> Sulfite + 3 NADPH + 3 H+ (R00858, EC 1.8.1.2). Catalysed by sulfite reductase (NADPH) hemoprotein beta-component: sir (DSM104440_02416).
- Nitrite <=> Ammonia. Ammonia + 2 H2O + 6 Ferricytochrome c <=> Nitrite + 6 Ferrocytochrome c + 6 H+ (R05712, EC 1.7.2.2). Catalysed by nitrite reductase (cytochrome c-552): nrfA (DSM104440_02438).
- Thiosulfate <=> Sulfate. Thiosulfate + 5 H2O + 8 Ferricytochrome c <=> 2 Sulfate + 8 Ferrocytochrome c + 10 H+ (R10151). Catalysed by L-cysteine S-thiosulfotransferase: soxA_2 (DSM104440_01380), soxA_3 (DSM104440_01895), soxA_5 (DSM104440_02849); L-cysteine S-thiosulfotransferase: DSM104440_01381, DSM104440_01896, DSM104440_02852; S-sulfosulfanyl-L-cysteine sulfohydrolase: DSM104440_01898; sulfane dehydrogenase subunit SoxC: DSM104440_01890; sulfur-oxidizing protein SoxY: DSM104440_01892, DSM104440_02851; sulfur-oxidizing protein SoxZ: DSM104440_01893, DSM104440_02850; S-disulfanyl-L-cysteine oxidoreductase SoxD: DSM104440_01891.
- Hydrogen sulfide <=> Sulfur. Hydrogen sulfide + 2 Ferricytochrome c <=> Sulfur + 2 Ferrocytochrome c + 2 H+ (R09499, EC 1.8.2.3). Catalysed by sulfide dehydrogenase [flavocytochrome c] flavoprotein chain: fccB (DSM104440_01253); cytochrome subunit of sulfide dehydrogenase: fccA (DSM104440_00752), DSM104440_01252.
- Acetaldehyde <=> Acetate. Acetaldehyde + NAD+ + H2O <=> Acetate + NADH + H+ (R00710, EC 1.2.1.3). Catalysed by aldehyde dehydrogenase (NAD+): betB_2 (DSM104440_02103).
- Glycolate <=> Glyoxylate. Glycolate + NADP+ <=> Glyoxylate + NADPH + H+ (R00465, EC 1.1.1.79). Catalysed by glyoxylate/hydroxypyruvate/2-ketogluconate reductase: ghrB_2.
- Glycolate <=> Glyoxylate. Glycolate + Oxygen <=> Glyoxylate + Hydrogen peroxide (R00475, EC 1.1.3.15). Catalysed by glycolate dehydrogenase FAD-linked subunit: DSM104440_00762, DSM104440_00763; glycolate dehydrogenase FAD-binding subunit: DSM104440_00764; glycolate dehydrogenase iron-sulfur subunit: lutA_1 (DSM104440_00765).
- Glycolate <=> Glyoxylate. Glycolate + Acceptor <=> Glyoxylate + Reduced acceptor (R00476, EC 1.1.99.14). Catalysed by glycolate dehydrogenase FAD-linked subunit: DSM104440_00762, DSM104440_00763; glycolate dehydrogenase FAD-binding subunit: DSM104440_00764; glycolate dehydrogenase iron-sulfur subunit: lutA_1.
- Fumarate + Acetoacetate <=> 4-Fumarylacetoacetate. Acetoacetate + Fumarate <=> 4-Fumarylacetoacetate + H2O (R01364, EC 3.7.1.2). Catalysed by fumarylacetoacetate (FAA) hydrolase: DSM104440_02991.
- (S)-Malate <=> Glyoxylate. (S)-Malate + CoA <=> Acetyl-CoA + H2O + Glyoxylate (R00472, EC 2.3.3.9). Catalysed by malate synthase: aceB_1 (DSM104440_00518), aceB_2 (DSM104440_03688).
- Pyruvate <=> Phosphoenolpyruvate. ATP + Pyruvate <=> ADP + Phosphoenolpyruvate (R00200, EC 2.7.1.40). Catalysed by pyruvate kinase: pykA (DSM104440_03274).
- Phosphonoacetaldehyde <=> Phosphonoacetate. Phosphonoacetaldehyde + NAD+ + H2O <=> Phosphonoacetate + NADH + H+ (R04251, EC 1.2.1.-). Catalysed by phosphonoacetaldehyde dehydrogenase: phnY (DSM104440_01164).
- Phosphonoacetate <=> Acetate. Phosphonoacetate + H2O <=> Acetate + Orthophosphate (R00318, EC 3.11.1.2). Catalysed by phosphonoacetate hydrolase: phnA (DSM104440_01165).
- Pyruvate <=> Acetyl-CoA. Pyruvate + CoA + NAD+ <=> Acetyl-CoA + CO2 + NADH + H+ (R00209, EC 1.2.1.104). Catalysed by pyruvate dehydrogenase E1 component: aceE (DSM104440_01366); dihydrolipoyl dehydrogenase: sthA_1 (DSM104440_01364), pdhD (DSM104440_01541), lpd (DSM104440_01717); pyruvate dehydrogenase E2 component (dihydrolipoyllysine-residue acetyltransferase): aceF (DSM104440_01365).

Name of this pathway: Microbial metabolism in diverse environments - Usitatibacter palustris
KEGG pathway upl01120
Class: Pathway map
